Nitrosococcus oceani ATCC 19707 SEED model (ModelSEED/ProjectNotebooks): Purine conversions
Organism: Nitrosococcus oceani ATCC 19707
16 reactions and 9 genes.

- H2O + dGMP -> Phosphate + H+ + Deoxyguanosine in the cytosol. 2'-Deoxyguanosine 5'-monophosphate phosphohydrolase (EC 3.1.3.5), encoded by peg.1442.
- ATP + dAMP <-> ADP + dADP in the cytosol. ATP:AMP phosphotransferase (EC 2.7.4.3), encoded by peg.1629.
- H2O + dAMP -> Phosphate + H+ + Deoxyadenosine in the cytosol. 2'-Deoxyadenosine 5'-monophosphate phosphohydrolase (EC 3.1.3.5), encoded by peg.1442.
- PRPP + HYXN -> PPi + IMP in the cytosol. IMP:pyrophosphate phosphoribosyltransferase (EC 2.4.2.8), encoded by peg.1109.
- GTP + L-Aspartate + IMP -> Phosphate + GDP + 2 H+ + Adenylosuccinate in the cytosol. IMP:L-aspartate ligase (GDP-forming) (EC 6.3.4.4), encoded by peg.2416.
- Adenylosuccinate <-> AMP + Fumarate in the cytosol. N6-(1,2-Dicarboxyethyl)AMP AMP-lyase (EC 4.3.2.2), encoded by peg.2672.
- H2O + NAD + IMP <-> NADH + H+ + XMP in the cytosol. IMP:NAD+ oxidoreductase (EC 1.1.1.205), encoded by peg.1199.
- H2O + ATP + L-Glutamine + XMP -> PPi + AMP + L-Glutamate + H+ + GMP in the cytosol. Xanthosine-5'-phosphate:L-glutamine amido-ligase (AMP-forming) (EC 6.3.5.2), encoded by peg.36.
- H2O + GMP -> Phosphate + H+ + Guanosine in the cytosol. Guanosine 5'-monophosphate phosphohydrolase (EC 3.1.3.5), encoded by peg.1442.
- H2O + XMP -> Phosphate + H+ + Xanthosine in the cytosol. Xanthosine 5'-phosphate phosphohydrolase (EC 3.1.3.5), encoded by peg.1442.
- H2O + IMP -> Phosphate + H+ + Inosine in the cytosol. Inosine 5'-monophosphate phosphohydrolase (EC 3.1.3.5), encoded by peg.1442.
- H2O + AMP -> Phosphate + H+ + Adenosine in the cytosol. Adenosine 5'-monophosphate phosphohydrolase (EC 3.1.3.5), encoded by peg.1442.
- ATP + AMP <-> 2 ADP in the cytosol. ATP:AMP phosphotransferase (EC 2.7.4.3), encoded by peg.1629.
- ATP + GDP <-> ADP + GTP in the cytosol. ATP:nucleoside-diphosphate phosphatransferase (EC 2.7.4.6), encoded by peg.1051.
- PRPP + Guanine -> PPi + GMP in the cytosol. GMP:pyrophosphate phosphoribosyltransferase (EC 2.4.2.7), encoded by peg.1109.
- PRPP + Adenine -> PPi + AMP in the cytosol. AMP:pyrophosphate phosphoribosyltransferase (EC 2.4.2.7), encoded by peg.1168.

Genes: peg.2416, peg.36, peg.1442, peg.2672, peg.1629, peg.1199, peg.1109, peg.1051, peg.1168